Glycerophospholipid metabolism in Staphylococcus aureus (strain 04-02981)
Subsystem of Path2Models BMID000000142466, a genome-scale metabolic model of Staphylococcus aureus (strain 04-02981). It holds 18 reactions and 17 genes.
The model assigns no subsystems; reactions are grouped by the KEGG pathway of their KEGG reaction, so a group may be only a fragment of its pathway. Arrows are two-way because the pipeline did not curate directions.

- H2O + sn-glycero-3-phosphoethanolamine zwitterion <-> H(+) + ethanolamine + sn-glycerol 3-phosphate(2-) in the intracellular. sn-Glycero-3-phosphoethanolamine glycerophosphohydrolase (EC 3.1.4.2, 3.1.4.46), encoded by SA2981_0037 or SA2981_0228 or SA2981_0914 or SA2981_1077 or SA2981_1679.
- CoA + 1-acyl-sn-glycerol 3-phosphate <-> acyl-CoA + sn-glycerol 3-phosphate(2-) in the intracellular. acyl-CoA:sn-glycerol-3-phosphate 1-O-acyltransferase (EC 2.3.1.15), encoded by SA2981_1187 or SA2981_1307.
- a 1,2-diacylglycerol-3-phosphate + CoA <-> 1-acyl-sn-glycerol 3-phosphate + acyl-CoA in the intracellular. acyl-CoA:1-acyl-sn-glycerol-3-phosphate 2-O-acyltransferase (EC 2.3.1.51), encoded by SA2981_1685.
- H2O + sn-glycerol 3-phosphate(2-) <-> H(+) + 1,2-diacyl-sn-glycerol + sn-glycerol 3-phosphate(2-) in the intracellular. Phosphatidylglycerol cholinephosphohydrolase (EC 3.1.4.3), encoded by SA2981_1965.
- H(+) + a 1,2-diacylglycerol-3-phosphate + ADP <-> ATP + 1,2-diacyl-sn-glycerol in the intracellular. ATP:1,2-diacylglycerol 3-phosphotransferase (EC 2.7.1.107), encoded by SA2981_1527.
- H(+) + choline phosphate + 1,2-diacyl-sn-glycerol <-> a 1,2-diacyl-sn-glycero-3-phosphocholine + H2O in the intracellular. Phosphatidylcholine cholinephosphohydrolase (EC 3.1.4.3), encoded by SA2981_1965.
- H2O + sn-glycero-3-phosphoethanolamine zwitterion <-> phosphoethanolamine + 1,2-diacyl-sn-glycerol in the intracellular. Phosphatidylethanolamine ethanolaminephosphohydrolase (EC 3.1.4.3), encoded by SA2981_1965.
- 1,2-diacyl-sn-glycerol + phosphate <-> a 1,2-diacylglycerol-3-phosphate + H2O in the intracellular. 1,2-diacyl-sn-glycerol 3-phosphate phosphohydrolase (EC 3.1.3.4, 3.1.3.81), encoded by SA2981_1527.
- H(+) + diphosphate(3-) + a CDP-diacylglycerol <-> H(+) + a 1,2-diacylglycerol-3-phosphate + CTP(3-) in the intracellular. CTP:phosphatidate cytidyltransferase (EC 2.7.7.41), encoded by SA2981_1219.
- H(+) + a 1,2-diacylglycerol-3-phosphate + CDP <-> 1,2-diacyl-sn-glycerol + CTP(3-) in the intracellular. CTP:1,2-diacyl-sn-glycerol 3-phosphotransferase (EC 2.7.1.174), encoded by SA2981_1527.
- H(+) + diphosphate(3-) + CDP-glycerol(2-) <-> H(+) + CTP(3-) + sn-glycerol 3-phosphate(2-) in the intracellular. CTP:sn-glycerol-3-phosphate cytidylyltransferase (EC 2.7.7.39), encoded by SA2981_0617.
- H(+) + NADH(2-) + glycerone phosphate <-> sn-glycerol 3-phosphate(2-) + NAD(+) in the intracellular. sn-Glycerol-3-phosphate:NAD+ 2-oxidoreductase (EC 1.1.1.261, 1.1.1.8, 1.1.1.94), encoded by SA2981_1430.
- H(+) + NADPH + glycerone phosphate <-> NADP(+) + sn-glycerol 3-phosphate(2-) in the intracellular. sn-Glycerol-3-phosphate:NADP+ 2-oxidoreductase (EC 1.1.1.261, 1.1.1.94), encoded by SA2981_1430.
- H(+) + sn-glycerol 3-phosphate(2-) + FAD <-> H(+) + FADH2 + glycerone phosphate in the intracellular. sn-Glycerol-3-phosphate:(acceptor) 2-oxidoreductase (EC 1.1.5.3, 1.1.99.5), encoded by SA2981_1258.
- H2O + L-alpha-glycerophosphocholine <-> H(+) + sn-glycerol 3-phosphate(2-) + choline in the intracellular. sn-Glycero-3-phosphocholine glycerophosphohydrolase (EC 3.1.4.2, 3.1.4.46), encoded by SA2981_0037 or SA2981_0228 or SA2981_0914 or SA2981_1077 or SA2981_1679.
- H(+) + CMP + 3-(3-sn-phosphatidyl)-sn-glycerol 1-phosphate <-> a CDP-diacylglycerol + sn-glycerol 3-phosphate(2-) in the intracellular. CDP-diacylglycerol:sn-glycerol-3-phosphate 3-phosphatidyltransferase (EC 2.7.8.5), encoded by SA2981_1241.
- H(+) + CMP + a cardiolipin <-> a CDP-diacylglycerol + sn-glycerol 3-phosphate(2-) in the intracellular. CDP-diacylglycerol:phosphatidylglycerol 3-phosphatidyltransferase (EC 2.7.8.-, 2.7.8.5), encoded by SA2981_1273 or SA2981_2029.
- alditol + a cardiolipin <-> 2 sn-glycerol 3-phosphate(2-) in the intracellular. R07390 (EC 2.7.8.-), encoded by SA2981_1273 or SA2981_2029.

Genes: SA2981_1685, SA2981_1187, SA2981_1307, SA2981_1527, SA2981_1965, SA2981_0037, SA2981_0228, SA2981_0914, SA2981_1077, SA2981_1679, SA2981_1430, SA2981_1258, SA2981_1219, SA2981_0617, SA2981_1241, SA2981_1273, SA2981_2029